A KEGG organism pathway
Organism: Blautia producta DSM 935 (Prokaryotes > Bacteria > Clostridia > Blautia) (part 1 of 6)
Projected from a reference pathway through KEGG orthologs, so not all of it need apply to this organism.

[Reaction sequence 1]
(1) Acetyl-[acyl-carrier protein] + Malonyl-[acyl-carrier protein] <=> Acetoacetyl-[acp]. Acetyl-[acyl-carrier protein] + Malonyl-[acyl-carrier protein] <=> Acetoacetyl-[acp] + CO2 + Acyl-carrier protein (R04355, EC 2.3.1.179). Catalysed by 3-oxoacyl-[acyl-carrier-protein] synthase II: fabF (BLCOC_37520).
(2) Acetoacetyl-[acp] <=> (3R)-3-Hydroxybutanoyl-[acyl-carrier protein]. (3R)-3-Hydroxybutanoyl-[acyl-carrier protein] + NADP+ <=> Acetoacetyl-[acp] + NADPH + H+ (R04533, EC 1.1.1.100). Catalysed by 3-oxoacyl-[acyl-carrier protein] reductase: fabG_4 (BLCOC_33600), fabG_5 (BLCOC_37530).
(3) (3R)-3-Hydroxybutanoyl-[acyl-carrier protein] <=> But-2-enoyl-[acyl-carrier protein]. (3R)-3-Hydroxybutanoyl-[acyl-carrier protein] <=> But-2-enoyl-[acyl-carrier protein] + H2O (R04428, EC 4.2.1.59). Catalysed by 3-hydroxyacyl-[acyl-carrier-protein] dehydratase: fabZ (BLCOC_37500).
(4) But-2-enoyl-[acyl-carrier protein] <=> Butyryl-[acp]. Butyryl-[acp] + NAD+ <=> But-2-enoyl-[acyl-carrier protein] + NADH + H+ (R04429, EC 1.3.1.9). Catalysed by enoyl-[acyl-carrier protein] reductase / trans-2-enoyl-CoA reductase (NAD+): fabV (BLCOC_20850).
(5) Butyryl-[acp] + Malonyl-[acyl-carrier protein] <=> 3-Oxohexanoyl-[acp]. Butyryl-[acp] + Malonyl-[acyl-carrier protein] <=> 3-Oxohexanoyl-[acp] + CO2 + Acyl-carrier protein (R04952, EC 2.3.1.179). Catalysed by 3-oxoacyl-[acyl-carrier-protein] synthase II: fabF.
(6) 3-Oxohexanoyl-[acp] <=> (3R)-3-Hydroxyhexanoyl-[acyl-carrier protein]. (3R)-3-Hydroxyhexanoyl-[acyl-carrier protein] + NADP+ <=> 3-Oxohexanoyl-[acp] + NADPH + H+ (R04953, EC 1.1.1.100). Catalysed by 3-oxoacyl-[acyl-carrier protein] reductase: fabG_4, fabG_5.
(7) (3R)-3-Hydroxyhexanoyl-[acyl-carrier protein] <=> trans-Hex-2-enoyl-[acp]. (3R)-3-Hydroxyhexanoyl-[acyl-carrier protein] <=> trans-Hex-2-enoyl-[acp] + H2O (R04954, EC 4.2.1.59). Catalysed by 3-hydroxyacyl-[acyl-carrier-protein] dehydratase: fabZ.
(8) trans-Hex-2-enoyl-[acp] <=> Hexanoyl-[acp]. Hexanoyl-[acp] + NAD+ <=> trans-Hex-2-enoyl-[acp] + NADH + H+ (R04955, EC 1.3.1.9). Catalysed by enoyl-[acyl-carrier protein] reductase / trans-2-enoyl-CoA reductase (NAD+): fabV.
(9) Hexanoyl-[acp] + Malonyl-[acyl-carrier protein] <=> 3-Oxooctanoyl-[acp]. Hexanoyl-[acp] + Malonyl-[acyl-carrier protein] <=> 3-Oxooctanoyl-[acp] + CO2 + Acyl-carrier protein (R04957, EC 2.3.1.179). Catalysed by 3-oxoacyl-[acyl-carrier-protein] synthase II: fabF.
(10) 3-Oxooctanoyl-[acp] <=> (3R)-3-Hydroxyoctanoyl-[acyl-carrier protein]. (3R)-3-Hydroxyoctanoyl-[acyl-carrier protein] + NADP+ <=> 3-Oxooctanoyl-[acp] + NADPH + H+ (R04536, EC 1.1.1.100). Catalysed by 3-oxoacyl-[acyl-carrier protein] reductase: fabG_4, fabG_5.
(11) (3R)-3-Hydroxyoctanoyl-[acyl-carrier protein] <=> trans-Oct-2-enoyl-[acp]. (3R)-3-Hydroxyoctanoyl-[acyl-carrier protein] <=> trans-Oct-2-enoyl-[acp] + H2O (R04537, EC 4.2.1.59). Catalysed by 3-hydroxyacyl-[acyl-carrier-protein] dehydratase: fabZ.
(12) trans-Oct-2-enoyl-[acp] <=> Octanoyl-[acp]. Octanoyl-[acp] + NAD+ <=> trans-Oct-2-enoyl-[acp] + NADH + H+ (R04958, EC 1.3.1.9). Catalysed by enoyl-[acyl-carrier protein] reductase / trans-2-enoyl-CoA reductase (NAD+): fabV.
(13) Octanoyl-[acp] + Malonyl-[acyl-carrier protein] <=> 3-Oxodecanoyl-[acp]. Octanoyl-[acp] + Malonyl-[acyl-carrier protein] <=> 3-Oxodecanoyl-[acp] + CO2 + Acyl-carrier protein (R04960, EC 2.3.1.179). Catalysed by 3-oxoacyl-[acyl-carrier-protein] synthase II: fabF.
(14) 3-Oxodecanoyl-[acp] <=> (3R)-3-Hydroxydecanoyl-[acyl-carrier protein]. (3R)-3-Hydroxydecanoyl-[acyl-carrier protein] + NADP+ <=> 3-Oxodecanoyl-[acp] + NADPH (R04534, EC 1.1.1.100). Catalysed by 3-oxoacyl-[acyl-carrier protein] reductase: fabG_4, fabG_5.
(15) (3R)-3-Hydroxydecanoyl-[acyl-carrier protein] <=> trans-Dec-2-enoyl-[acp]. (3R)-3-Hydroxydecanoyl-[acyl-carrier protein] <=> trans-Dec-2-enoyl-[acp] + H2O (R04535, EC 4.2.1.59). Catalysed by 3-hydroxyacyl-[acyl-carrier-protein] dehydratase: fabZ.
(16) trans-Dec-2-enoyl-[acp] <=> Decanoyl-[acp]. Decanoyl-[acp] + NAD+ <=> trans-Dec-2-enoyl-[acp] + NADH + H+ (R04961, EC 1.3.1.9). Catalysed by enoyl-[acyl-carrier protein] reductase / trans-2-enoyl-CoA reductase (NAD+): fabV.
(17) Decanoyl-[acp] + Malonyl-[acyl-carrier protein] <=> 3-Oxododecanoyl-[acp]. Decanoyl-[acp] + Malonyl-[acyl-carrier protein] <=> 3-Oxododecanoyl-[acp] + CO2 + Acyl-carrier protein (R04963, EC 2.3.1.179). Catalysed by 3-oxoacyl-[acyl-carrier-protein] synthase II: fabF.
(18) 3-Oxododecanoyl-[acp] <=> (3R)-3-Hydroxydodecanoyl-[acyl-carrier protein]. (3R)-3-Hydroxydodecanoyl-[acyl-carrier protein] + NADP+ <=> 3-Oxododecanoyl-[acp] + NADPH + H+ (R04964, EC 1.1.1.100). Catalysed by 3-oxoacyl-[acyl-carrier protein] reductase: fabG_4, fabG_5.
(19) (3R)-3-Hydroxydodecanoyl-[acyl-carrier protein] <=> trans-Dodec-2-enoyl-[acp]. (3R)-3-Hydroxydodecanoyl-[acyl-carrier protein] <=> trans-Dodec-2-enoyl-[acp] + H2O (R04965, EC 4.2.1.59). Catalysed by 3-hydroxyacyl-[acyl-carrier-protein] dehydratase: fabZ.
(20) trans-Dodec-2-enoyl-[acp] <=> Dodecanoyl-[acyl-carrier protein]. Dodecanoyl-[acyl-carrier protein] + NAD+ <=> trans-Dodec-2-enoyl-[acp] + NADH + H+ (R04724, EC 1.3.1.9). Catalysed by enoyl-[acyl-carrier protein] reductase / trans-2-enoyl-CoA reductase (NAD+): fabV.
(21) Dodecanoyl-[acyl-carrier protein] + Malonyl-[acyl-carrier protein] <=> 3-Oxotetradecanoyl-[acp]. Dodecanoyl-[acyl-carrier protein] + Malonyl-[acyl-carrier protein] <=> 3-Oxotetradecanoyl-[acp] + CO2 + Acyl-carrier protein (R04726, EC 2.3.1.179). Catalysed by 3-oxoacyl-[acyl-carrier-protein] synthase II: fabF.
(22) 3-Oxotetradecanoyl-[acp] <=> (3R)-3-Hydroxytetradecanoyl-[acyl-carrier protein]. (3R)-3-Hydroxytetradecanoyl-[acyl-carrier protein] + NADP+ <=> 3-Oxotetradecanoyl-[acp] + NADPH + H+ (R04566, EC 1.1.1.100). Catalysed by 3-oxoacyl-[acyl-carrier protein] reductase: fabG_4, fabG_5.
(23) (3R)-3-Hydroxytetradecanoyl-[acyl-carrier protein] <=> trans-Tetradec-2-enoyl-[acp]. (3R)-3-Hydroxytetradecanoyl-[acyl-carrier protein] <=> trans-Tetradec-2-enoyl-[acp] + H2O (R04568, EC 4.2.1.59). Catalysed by 3-hydroxyacyl-[acyl-carrier-protein] dehydratase: fabZ.
(24) trans-Tetradec-2-enoyl-[acp] <=> Tetradecanoyl-[acp]. Tetradecanoyl-[acp] + NAD+ <=> trans-Tetradec-2-enoyl-[acp] + NADH + H+ (R04966, EC 1.3.1.9). Catalysed by enoyl-[acyl-carrier protein] reductase / trans-2-enoyl-CoA reductase (NAD+): fabV.
(25) Tetradecanoyl-[acp] + Malonyl-[acyl-carrier protein] <=> 3-Oxohexadecanoyl-[acp]. Tetradecanoyl-[acp] + Malonyl-[acyl-carrier protein] <=> 3-Oxohexadecanoyl-[acp] + CO2 + Acyl-carrier protein (R04968, EC 2.3.1.179). Catalysed by 3-oxoacyl-[acyl-carrier-protein] synthase II: fabF.
(26) 3-Oxohexadecanoyl-[acp] <=> (3R)-3-Hydroxypalmitoyl-[acyl-carrier protein]. (3R)-3-Hydroxypalmitoyl-[acyl-carrier protein] + NADP+ <=> 3-Oxohexadecanoyl-[acp] + NADPH + H+ (R04543, EC 1.1.1.100). Catalysed by 3-oxoacyl-[acyl-carrier protein] reductase: fabG_4, fabG_5.
(27) (3R)-3-Hydroxypalmitoyl-[acyl-carrier protein] <=> trans-Hexadec-2-enoyl-[acp]. (3R)-3-Hydroxypalmitoyl-[acyl-carrier protein] <=> trans-Hexadec-2-enoyl-[acp] + H2O (R04544, EC 4.2.1.59). Catalysed by 3-hydroxyacyl-[acyl-carrier-protein] dehydratase: fabZ.
(28) trans-Hexadec-2-enoyl-[acp] <=> Hexadecanoyl-[acp]. Hexadecanoyl-[acp] + NAD+ <=> trans-Hexadec-2-enoyl-[acp] + NADH + H+ (R04969, EC 1.3.1.9). Catalysed by enoyl-[acyl-carrier protein] reductase / trans-2-enoyl-CoA reductase (NAD+): fabV.

[Reaction sequence 2]
(1) beta-D-Glucose 6-phosphate <=> D-Glucono-1,5-lactone 6-phosphate. beta-D-Glucose 6-phosphate + NADP+ <=> D-Glucono-1,5-lactone 6-phosphate + NADPH + H+ (R02736, EC 1.1.1.363, 1.1.1.49). Catalysed by glucose-6-phosphate 1-dehydrogenase: zwf (BLCOC_45590). Alternatively: beta-D-Glucose 6-phosphate + NAD+ <=> D-Glucono-1,5-lactone 6-phosphate + NADH + H+ (R10907, EC 1.1.1.363). Catalysed by glucose-6-phosphate 1-dehydrogenase: zwf.
(2) D-Glucono-1,5-lactone 6-phosphate <=> 6-Phospho-D-gluconate. D-Glucono-1,5-lactone 6-phosphate + H2O <=> 6-Phospho-D-gluconate (R02035, EC 3.1.1.31). Catalysed by 6-phosphogluconolactonase: pgl_1 (BLCOC_18520), pgl_2 (BLCOC_45610), pgl_3 (BLCOC_49860).
(3) 6-Phospho-D-gluconate <=> D-Ribulose 5-phosphate. 6-Phospho-D-gluconate + NADP+ <=> D-Ribulose 5-phosphate + CO2 + NADPH + H+ (R01528, EC 1.1.1.44). Catalysed by 6-phosphogluconate dehydrogenase: gnd (BLCOC_45600). Alternatively: 6-Phospho-D-gluconate + NAD+ <=> D-Ribulose 5-phosphate + CO2 + NADH + H+ (R10221, EC 1.1.1.343). Catalysed by 6-phosphogluconate dehydrogenase: gnd.
(4) D-Ribulose 5-phosphate <=> D-Xylulose 5-phosphate (R01529, EC 5.1.3.1). Catalysed by ribulose-phosphate 3-epimerase: rpe_1 (BLCOC_40270), rpe_2 (BLCOC_52650).
(5) From the product of step 3: D-Ribulose 5-phosphate <=> D-Ribose 5-phosphate. D-Ribose 5-phosphate <=> D-Ribulose 5-phosphate (R01056, EC 5.3.1.6). Catalysed by ribose 5-phosphate isomerase A: rpiA (BLCOC_45620); ribose 5-phosphate isomerase B: ywlF_1 (BLCOC_04030), ywlF_2 (BLCOC_15570), rpiB (BLCOC_54150).
(6) D-Ribose 5-phosphate + D-Xylulose 5-phosphate <=> Sedoheptulose 7-phosphate + D-Glyceraldehyde 3-phosphate. Sedoheptulose 7-phosphate + D-Glyceraldehyde 3-phosphate <=> D-Ribose 5-phosphate + D-Xylulose 5-phosphate (R01641, EC 2.2.1.1). Catalysed by transketolase: aptA_1 (BLCOC_03990), aptB_1 (BLCOC_04000), aptA_2 (BLCOC_05840), aptB_2 (BLCOC_05850), aptA_3 (BLCOC_19640), aptB_3 (BLCOC_19650), aptB_4 (BLCOC_42330), aptA_4 (BLCOC_42340), aptB_5 (BLCOC_52670), aptA_5 (BLCOC_52680).
(7) Sedoheptulose 7-phosphate + D-Glyceraldehyde 3-phosphate <=> D-Erythrose 4-phosphate + D-Fructose 6-phosphate (R08575, EC 2.2.1.2). Catalysed by transaldolase: tal (BLCOC_05830).
(8) D-Erythrose 4-phosphate + D-Xylulose 5-phosphate <=> D-Fructose 6-phosphate + D-Glyceraldehyde 3-phosphate. D-Fructose 6-phosphate + D-Glyceraldehyde 3-phosphate <=> D-Erythrose 4-phosphate + D-Xylulose 5-phosphate (R01067, EC 2.2.1.1). Catalysed by transketolase: aptA_1, aptB_1, aptA_2, aptB_2, aptA_3, aptB_3, aptB_4, aptA_4, aptB_5, aptA_5.
(9) D-Fructose 6-phosphate <=> alpha-D-Glucose 6-phosphate. alpha-D-Glucose 6-phosphate <=> D-Fructose 6-phosphate (R13199, EC 5.3.1.9). Catalysed by glucose-6-phosphate isomerase: pgi_1 (BLCOC_01400), pgi_2 (BLCOC_50070).
(10) alpha-D-Glucose 6-phosphate <=> beta-D-Glucose 6-phosphate (R02739, EC 5.3.1.9). Catalysed by glucose-6-phosphate isomerase: pgi_1, pgi_2.

[Reaction sequence 3]
(1) Pyruvate <=> (S)-2-Acetolactate. (S)-2-Acetolactate + CO2 <=> 2 Pyruvate (R00226, EC 2.2.1.6). Catalysed by acetolactate synthase I/II/III large subunit: ilvB_1 (BLCOC_15890), ilvB_2 (BLCOC_36170); acetolactate synthase I/III small subunit: ilvH_1 (BLCOC_15880), ilvH_2 (BLCOC_26280).
(2) (S)-2-Acetolactate <=> 3-Hydroxy-3-methyl-2-oxobutanoic acid (R05071, EC 1.1.1.86). Catalysed by ketol-acid reductoisomerase: ilvC (BLCOC_26290).
(3) 3-Hydroxy-3-methyl-2-oxobutanoic acid => (R)-2,3-Dihydroxy-3-methylbutanoate. (R)-2,3-Dihydroxy-3-methylbutanoate + NADP+ <=> 3-Hydroxy-3-methyl-2-oxobutanoic acid + NADPH + H+ (R04440, EC 1.1.1.86). Catalysed by ketol-acid reductoisomerase: ilvC.
* Alternative to steps 2-3: (S)-2-Acetolactate => (R)-2,3-Dihydroxy-3-methylbutanoate. (R)-2,3-Dihydroxy-3-methylbutanoate + NADP+ <=> (S)-2-Acetolactate + NADPH + H+ (R04439, EC 1.1.1.86). Catalysed by ketol-acid reductoisomerase: ilvC.
(4) (R)-2,3-Dihydroxy-3-methylbutanoate <=> 3-Methyl-2-oxobutanoic acid. (R)-2,3-Dihydroxy-3-methylbutanoate <=> 3-Methyl-2-oxobutanoic acid + H2O (R04441, EC 4.2.1.9). Catalysed by dihydroxy-acid dehydratase: ilvD_1 (BLCOC_08920), ilvD_2 (BLCOC_36180), ilvD_3 (BLCOC_50220), ilvD_4 (BLCOC_52970).
(5) 3-Methyl-2-oxobutanoic acid <=> L-Valine. L-Valine + 2-Oxoglutarate <=> 3-Methyl-2-oxobutanoic acid + L-Glutamate (R01214, EC 2.6.1.42). Catalysed by branched-chain amino acid aminotransferase: ilvE (BLCOC_12240).
(6) New starting compound: 2-Oxobutanoate <=> (S)-2-Aceto-2-hydroxybutanoate. Pyruvate + 2-Oxobutanoate <=> (S)-2-Aceto-2-hydroxybutanoate + CO2 (R08648, EC 2.2.1.6). Catalysed by acetolactate synthase I/II/III large subunit: ilvB_1, ilvB_2; acetolactate synthase I/III small subunit: ilvH_1, ilvH_2.
(7) (S)-2-Aceto-2-hydroxybutanoate <=> (R)-3-Hydroxy-3-methyl-2-oxopentanoate (R05069, EC 1.1.1.86). Catalysed by ketol-acid reductoisomerase: ilvC.
(8) (R)-3-Hydroxy-3-methyl-2-oxopentanoate => (R)-2,3-Dihydroxy-3-methylpentanoate. (R)-2,3-Dihydroxy-3-methylpentanoate + NADP+ <=> (R)-3-Hydroxy-3-methyl-2-oxopentanoate + NADPH + H+ (R05068, EC 1.1.1.86). Catalysed by ketol-acid reductoisomerase: ilvC.
(9) (R)-2,3-Dihydroxy-3-methylpentanoate <=> (S)-3-Methyl-2-oxopentanoic acid. (R)-2,3-Dihydroxy-3-methylpentanoate <=> (S)-3-Methyl-2-oxopentanoic acid + H2O (R05070, EC 4.2.1.9). Catalysed by dihydroxy-acid dehydratase: ilvD_1, ilvD_2, ilvD_3, ilvD_4.
(10) (S)-3-Methyl-2-oxopentanoic acid <=> L-Isoleucine. L-Isoleucine + 2-Oxoglutarate <=> (S)-3-Methyl-2-oxopentanoic acid + L-Glutamate (R02199, EC 2.6.1.42). Catalysed by branched-chain amino acid aminotransferase: ilvE.

[Reaction sequence 4]
(1) 5-Phospho-alpha-D-ribose 1-diphosphate <=> 1-(5-Phospho-D-ribosyl)-ATP. 1-(5-Phospho-D-ribosyl)-ATP + Diphosphate <=> ATP + 5-Phospho-alpha-D-ribose 1-diphosphate (R01071, EC 2.4.2.17). Catalysed by ATP phosphoribosyltransferase: hisG (BLCOC_51650); ATP phosphoribosyltransferase regulatory subunit: hisZ (BLCOC_51660).
(2) 1-(5-Phospho-D-ribosyl)-ATP <=> Phosphoribosyl-AMP. 1-(5-Phospho-D-ribosyl)-ATP + H2O <=> Phosphoribosyl-AMP + Diphosphate (R04035, EC 3.6.1.31). Catalysed by phosphoribosyl-ATP pyrophosphohydrolase: hisE (BLCOC_51580).
(3) Phosphoribosyl-AMP <=> 5-(5-Phospho-D-ribosylaminoformimino)-1-(5-phosphoribosyl)-imidazole-4-carboxamide. Phosphoribosyl-AMP + H2O <=> 5-(5-Phospho-D-ribosylaminoformimino)-1-(5-phosphoribosyl)-imidazole-4-carboxamide (R04037, EC 3.5.4.19). Catalysed by phosphoribosyl-AMP cyclohydrolase: hisI (BLCOC_51590).
(4) 5-(5-Phospho-D-ribosylaminoformimino)-1-(5-phosphoribosyl)-imidazole-4-carboxamide <=> N-(5'-Phospho-D-1'-ribulosylformimino)-5-amino-1-(5''-phospho-D-ribosyl)-4-imidazolecarboxamide (R04640, EC 5.3.1.16). Catalysed by phosphoribosylformimino-5-aminoimidazole carboxamide ribotide isomerase: hisA (BLCOC_51610).
(5) N-(5'-Phospho-D-1'-ribulosylformimino)-5-amino-1-(5''-phospho-D-ribosyl)-4-imidazolecarboxamide <=> D-erythro-1-(Imidazol-4-yl)glycerol 3-phosphate. N-(5'-Phospho-D-1'-ribulosylformimino)-5-amino-1-(5''-phospho-D-ribosyl)-4-imidazolecarboxamide + L-Glutamine <=> D-erythro-1-(Imidazol-4-yl)glycerol 3-phosphate + 1-(5'-Phosphoribosyl)-5-amino-4-imidazolecarboxamide + L-Glutamate (R04558, EC 4.3.2.10). Catalysed by imidazole glycerol-phosphate synthase subunit HisF: hisF (BLCOC_51600); imidazole glycerol-phosphate synthase subunit HisH: hisH (BLCOC_51620).
(6) D-erythro-1-(Imidazol-4-yl)glycerol 3-phosphate <=> 3-(Imidazol-4-yl)-2-oxopropyl phosphate. D-erythro-1-(Imidazol-4-yl)glycerol 3-phosphate <=> 3-(Imidazol-4-yl)-2-oxopropyl phosphate + H2O (R03457, EC 4.2.1.19). Catalysed by imidazoleglycerol-phosphate dehydratase: hisB (BLCOC_51630).
(7) 3-(Imidazol-4-yl)-2-oxopropyl phosphate <=> L-Histidinol phosphate. L-Histidinol phosphate + 2-Oxoglutarate <=> 3-(Imidazol-4-yl)-2-oxopropyl phosphate + L-Glutamate (R03243, EC 2.6.1.9). Catalysed by histidinol-phosphate aminotransferase: hisC_2 (BLCOC_51640).
(8) L-Histidinol phosphate <=> L-Histidinol. L-Histidinol phosphate + H2O <=> L-Histidinol + Orthophosphate (R03013, EC 3.1.3.15). Catalysed by histidinol-phosphatase (PHP family): hisK (BLCOC_36670).
(9) L-Histidinol <=> L-Histidinal. L-Histidinol + NAD+ <=> L-Histidinal + NADH + H+ (R03012, EC 1.1.1.23). Catalysed by histidinol dehydrogenase: hisD (BLCOC_08350), hpsN (BLCOC_51870).
(10) L-Histidinal <=> L-Histidine. L-Histidinal + H2O + NAD+ <=> L-Histidine + NADH + H+ (R01163, EC 1.1.1.23). Catalysed by histidinol dehydrogenase: hisD, hpsN.

[Reaction sequence 5]
(1) alpha-D-Glucose <=> alpha-D-Glucose 6-phosphate. ATP + alpha-D-Glucose <=> ADP + alpha-D-Glucose 6-phosphate (R01786, EC 2.7.1.2). Catalysed by glucokinase: mlc_3 (BLCOC_39430), glcK (BLCOC_44340), nanK_3 (BLCOC_46550).
(2) alpha-D-Glucose 6-phosphate <=> D-Fructose 6-phosphate. Reaction R13199 (pgi_1, pgi_2), as in step 9 of reaction sequence 2.
(3) D-Fructose 6-phosphate <=> D-Fructose 1,6-bisphosphate. ATP + D-Fructose 6-phosphate <=> ADP + D-Fructose 1,6-bisphosphate (R00756, EC 2.7.1.11). Catalysed by 6-phosphofructokinase 1: pfkA (BLCOC_01460); ATP-dependent phosphofructokinase / diphosphate-dependent phosphofructokinase: pfp_1 (BLCOC_04040), pfkA2 (BLCOC_05780), pfp_2 (BLCOC_23540), pfp_3 (BLCOC_39150).
(4) D-Fructose 1,6-bisphosphate <=> Glycerone phosphate + D-Glyceraldehyde 3-phosphate (R01068, EC 4.1.2.13). Catalysed by fructose-bisphosphate aldolase, class I: fda (BLCOC_25260); fructose-bisphosphate aldolase, class II: fba_1 (BLCOC_04050), fba_2 (BLCOC_12590), fba_4 (BLCOC_23600), fba_5 (BLCOC_46090).
(5) Glycerone phosphate <=> D-Glyceraldehyde 3-phosphate. D-Glyceraldehyde 3-phosphate <=> Glycerone phosphate (R01015, EC 5.3.1.1). Catalysed by triosephosphate isomerase (TIM): tpiA_1 (BLCOC_36640), tpiA_2 (BLCOC_52630).
(6) D-Glyceraldehyde 3-phosphate <=> 3-Phospho-D-glyceroyl phosphate. D-Glyceraldehyde 3-phosphate + Orthophosphate + NAD+ <=> 3-Phospho-D-glyceroyl phosphate + NADH + H+ (R01061, EC 1.2.1.12). Catalysed by glyceraldehyde 3-phosphate dehydrogenase (phosphorylating): gap (BLCOC_36660).
(7) 3-Phospho-D-glyceroyl phosphate <=> 3-Phospho-D-glycerate. ATP + 3-Phospho-D-glycerate <=> ADP + 3-Phospho-D-glyceroyl phosphate (R01512, EC 2.7.2.3). Catalysed by phosphoglycerate kinase: pgk (BLCOC_36650).
(8) 3-Phospho-D-glycerate <=> 2-Phospho-D-glycerate. 2-Phospho-D-glycerate <=> 3-Phospho-D-glycerate (R01518, EC 5.4.2.12). Catalysed by 2,3-bisphosphoglycerate-independent phosphoglycerate mutase: gpmI (BLCOC_36580); 2,3-bisphosphoglycerate-independent phosphoglycerate mutase: apgM (BLCOC_47620).
(9) 2-Phospho-D-glycerate <=> Phosphoenolpyruvate. 2-Phospho-D-glycerate <=> Phosphoenolpyruvate + H2O (R00658, EC 4.2.1.11). Catalysed by enolase 1/2/3: eno (BLCOC_36500).
(10) Phosphoenolpyruvate <=> Pyruvate. ATP + Pyruvate <=> ADP + Phosphoenolpyruvate (R00200, EC 2.7.1.40). Catalysed by pyruvate kinase: pyk (BLCOC_18550).

[Reaction sequence 6]
(1) Cob(II)yrinate a,c diamide <=> Adenosyl cobyrinate a,c diamide. 2 ATP + 2 Cob(II)yrinate a,c diamide + [Reduced NADPH---hemoprotein reductase] <=> 2 Triphosphate + 2 Adenosyl cobyrinate a,c diamide + [Oxidized NADPH---hemoprotein reductase] (R12184, EC 2.5.1.17). Catalysed by cob(I)alamin adenosyltransferase: btuR (BLCOC_47770).
(2) Adenosyl cobyrinate a,c diamide <=> Adenosyl cobyrinate hexaamide. Adenosyl cobyrinate a,c diamide + 4 L-Glutamine + 4 ATP + 4 H2O <=> Adenosyl cobyrinate hexaamide + 4 L-Glutamate + 4 Orthophosphate + 4 ADP (R05225, EC 6.3.5.10). Catalysed by adenosylcobyric acid synthase: cobQ (BLCOC_32820).
(3) Adenosyl cobyrinate hexaamide <=> Adenosyl cobinamide. ATP + Adenosyl cobyrinate hexaamide + (R)-1-Aminopropan-2-ol <=> ADP + Orthophosphate + Adenosyl cobinamide (R07302, EC 6.3.1.10). Catalysed by adenosylcobinamide-phosphate synthase: cobD_3 (BLCOC_32840).
(4) Adenosyl cobinamide <=> Adenosyl cobinamide phosphate. Adenosyl cobinamide + ATP <=> Adenosyl cobinamide phosphate + ADP (R05221, EC 2.7.1.156). Catalysed by adenosylcobinamide kinase / adenosylcobinamide-phosphate guanylyltransferase: BLCOC_32860, cobU (BLCOC_32880). Alternatively: Adenosyl cobinamide + GTP <=> Adenosyl cobinamide phosphate + GDP (R06558, EC 2.7.1.156). Catalysed by adenosylcobinamide kinase / adenosylcobinamide-phosphate guanylyltransferase: BLCOC_32860, cobU.
* Alternative to steps 3-4: Adenosyl cobyrinate hexaamide <=> Adenosyl cobinamide phosphate. Adenosyl cobyrinate hexaamide + D-1-Aminopropan-2-ol O-phosphate + ATP <=> Adenosyl cobinamide phosphate + ADP + Orthophosphate (R06529, EC 6.3.1.10). Catalysed by adenosylcobinamide-phosphate synthase: cobD_3.
(5) Adenosyl cobinamide phosphate <=> Adenosine-GDP-cobinamide. Adenosyl cobinamide phosphate + GTP <=> Adenosine-GDP-cobinamide + Diphosphate (R05222, EC 2.7.7.62). Catalysed by adenosylcobinamide kinase / adenosylcobinamide-phosphate guanylyltransferase: BLCOC_32860, cobU.
(6) New starting compound: Dimethylbenzimidazole <=> N1-(5-Phospho-alpha-D-ribosyl)-5,6-dimethylbenzimidazole. Nicotinate D-ribonucleotide + Dimethylbenzimidazole <=> Nicotinate + N1-(5-Phospho-alpha-D-ribosyl)-5,6-dimethylbenzimidazole + H+ (R04148, EC 2.4.2.21). Catalysed by nicotinate-nucleotide--dimethylbenzimidazole phosphoribosyltransferase: cobT (BLCOC_32890).
(7) N1-(5-Phospho-alpha-D-ribosyl)-5,6-dimethylbenzimidazole <=> alpha-Ribazole. N1-(5-Phospho-alpha-D-ribosyl)-5,6-dimethylbenzimidazole + H2O <=> alpha-Ribazole + Orthophosphate (R04594, EC 3.1.3.73). Catalysed by alpha-ribazole phosphatase: BLCOC_32850.
(8) Adenosine-GDP-cobinamide + alpha-Ribazole <=> Cobamide coenzyme. Cobamide coenzyme + GMP <=> Adenosine-GDP-cobinamide + alpha-Ribazole (R05223, EC 2.7.8.26). Catalysed by adenosylcobinamide-GDP ribazoletransferase: cobV (BLCOC_32870).

[Reaction sequence 7]
(1) L-Aspartate <=> 4-Phospho-L-aspartate. ATP + L-Aspartate <=> ADP + 4-Phospho-L-aspartate (R00480, EC 2.7.2.4). Catalysed by aspartate kinase: lysC (BLCOC_18930), yclM (BLCOC_34130).
(2) 4-Phospho-L-aspartate <=> L-Aspartate 4-semialdehyde. L-Aspartate 4-semialdehyde + Orthophosphate + NADP+ <=> 4-Phospho-L-aspartate + NADPH + H+ (R02291, EC 1.2.1.11). Catalysed by aspartate-semialdehyde dehydrogenase: asd2 (BLCOC_35670).
(3) L-Aspartate 4-semialdehyde <=> (2S,4S)-4-Hydroxy-2,3,4,5-tetrahydrodipicolinate. L-Aspartate 4-semialdehyde + Pyruvate <=> (2S,4S)-4-Hydroxy-2,3,4,5-tetrahydrodipicolinate + H2O (R10147, EC 4.3.3.7). Catalysed by 4-hydroxy-tetrahydrodipicolinate synthase: dapA_1 (BLCOC_27540), dapA_2 (BLCOC_47760).
(4) (2S,4S)-4-Hydroxy-2,3,4,5-tetrahydrodipicolinate <=> 2,3,4,5-Tetrahydrodipicolinate. 2,3,4,5-Tetrahydrodipicolinate + NAD+ + H2O <=> (2S,4S)-4-Hydroxy-2,3,4,5-tetrahydrodipicolinate + NADH + H+ (R04198, EC 1.17.1.8). Catalysed by 4-hydroxy-tetrahydrodipicolinate reductase: dapB (BLCOC_47750). Alternatively: 2,3,4,5-Tetrahydrodipicolinate + NADP+ + H2O <=> (2S,4S)-4-Hydroxy-2,3,4,5-tetrahydrodipicolinate + NADPH + H+ (R04199, EC 1.17.1.8). Catalysed by 4-hydroxy-tetrahydrodipicolinate reductase: dapB.
(5) 2,3,4,5-Tetrahydrodipicolinate <=> LL-2,6-Diaminoheptanedioate. LL-2,6-Diaminoheptanedioate + 2-Oxoglutarate <=> 2,3,4,5-Tetrahydrodipicolinate + L-Glutamate + H2O (R07613, EC 2.6.1.83). Catalysed by LL-diaminopimelate aminotransferase: dapL (BLCOC_53600).
(6) LL-2,6-Diaminoheptanedioate <=> meso-2,6-Diaminoheptanedioate (R02735, EC 5.1.1.7). Catalysed by diaminopimelate epimerase: dapF_1 (BLCOC_42530), dapF_2 (BLCOC_45920).
(7) meso-2,6-Diaminoheptanedioate <=> L-Lysine. meso-2,6-Diaminoheptanedioate <=> L-Lysine + CO2 (R00451, EC 4.1.1.20). Catalysed by diaminopimelate decarboxylase: lysA_1 (BLCOC_18570), lysA_2 (BLCOC_39360).

[Reaction sequence 8]
(1) Oxaloacetate <=> Phosphoenolpyruvate. ATP + Oxaloacetate <=> ADP + Phosphoenolpyruvate + CO2 (R00341, EC 4.1.1.49). Catalysed by phosphoenolpyruvate carboxykinase (ATP): pckA (BLCOC_26450).
(2) Phosphoenolpyruvate <=> 2-Phospho-D-glycerate. Reaction R00658 (eno), as in step 9 of reaction sequence 5.
(3) 2-Phospho-D-glycerate <=> 3-Phospho-D-glycerate. Reaction R01518 (gpmI, apgM), as in step 8 of reaction sequence 5.
(4) 3-Phospho-D-glycerate <=> 3-Phospho-D-glyceroyl phosphate. Reaction R01512 (pgk), as in step 7 of reaction sequence 5.
(5) 3-Phospho-D-glyceroyl phosphate <=> D-Glyceraldehyde 3-phosphate. Reaction R01061 (gap), as in step 6 of reaction sequence 5.
(6) D-Glyceraldehyde 3-phosphate <=> Glycerone phosphate. Reaction R01015 (tpiA_1, tpiA_2), as in step 5 of reaction sequence 5.
(7) Glycerone phosphate + D-Glyceraldehyde 3-phosphate <=> D-Fructose 1,6-bisphosphate. Reaction R01068 (fda, fba_1, fba_2, fba_4, fba_5), as in step 4 of reaction sequence 5.
(8) D-Fructose 1,6-bisphosphate <=> D-Fructose 6-phosphate. D-Fructose 1,6-bisphosphate + H2O <=> D-Fructose 6-phosphate + Orthophosphate (R00762, EC 3.1.3.11). Catalysed by fructose-1,6-bisphosphatase III: fbp (BLCOC_24470).

[Reaction sequence 9]
(1) D-Fructose 6-phosphate <=> D-Glucosamine 6-phosphate. L-Glutamine + D-Fructose 6-phosphate <=> L-Glutamate + D-Glucosamine 6-phosphate (R00768, EC 2.6.1.16). Catalysed by glutamine---fructose-6-phosphate transaminase (isomerizing): glmS_2 (BLCOC_15060).
(2) D-Glucosamine 6-phosphate <=> alpha-D-Glucosamine 1-phosphate. alpha-D-Glucosamine 1-phosphate <=> D-Glucosamine 6-phosphate (R02060, EC 5.4.2.10). Catalysed by phosphoglucosamine mutase: glmM (BLCOC_15160).
(3) alpha-D-Glucosamine 1-phosphate <=> N-Acetyl-alpha-D-glucosamine 1-phosphate. Acetyl-CoA + alpha-D-Glucosamine 1-phosphate <=> CoA + N-Acetyl-alpha-D-glucosamine 1-phosphate (R05332, EC 2.3.1.157). Catalysed by bifunctional UDP-N-acetylglucosamine pyrophosphorylase / glucosamine-1-phosphate N-acetyltransferase: glmU (BLCOC_35650).
(4) N-Acetyl-alpha-D-glucosamine 1-phosphate <=> UDP-N-acetyl-alpha-D-glucosamine. UTP + N-Acetyl-alpha-D-glucosamine 1-phosphate <=> Diphosphate + UDP-N-acetyl-alpha-D-glucosamine (R00416, EC 2.7.7.23). Catalysed by bifunctional UDP-N-acetylglucosamine pyrophosphorylase / glucosamine-1-phosphate N-acetyltransferase: glmU.
(5) UDP-N-acetyl-alpha-D-glucosamine <=> UDP-N-acetyl-3-(1-carboxyvinyl)-D-glucosamine. Phosphoenolpyruvate + UDP-N-acetyl-alpha-D-glucosamine <=> UDP-N-acetyl-3-(1-carboxyvinyl)-D-glucosamine + Orthophosphate (R00660, EC 2.5.1.7). Catalysed by UDP-N-acetylglucosamine 1-carboxyvinyltransferase: murAA (BLCOC_40140), murAB (BLCOC_53100).
(6) UDP-N-acetyl-3-(1-carboxyvinyl)-D-glucosamine <=> UDP-N-acetylmuramate. UDP-N-acetylmuramate + NAD+ <=> UDP-N-acetyl-3-(1-carboxyvinyl)-D-glucosamine + NADH + H+ (R03191, EC 1.3.1.98). Catalysed by UDP-N-acetylmuramate dehydrogenase: murB (BLCOC_09810). Alternatively: UDP-N-acetylmuramate + NADP+ <=> UDP-N-acetyl-3-(1-carboxyvinyl)-D-glucosamine + NADPH + H+ (R03192, EC 1.3.1.98). Catalysed by UDP-N-acetylmuramate dehydrogenase: murB.

[Reaction sequence 10]
(1) Chorismate <=> Anthranilate. Chorismate + Ammonia <=> Anthranilate + Pyruvate + H2O (R00985, EC 4.1.3.27). Catalysed by anthranilate synthase component I: trpE (BLCOC_32150); anthranilate synthase/phosphoribosyltransferase: trpGD (BLCOC_32140). Alternatively: Chorismate + L-Glutamine <=> Anthranilate + Pyruvate + L-Glutamate (R00986, EC 4.1.3.27). Catalysed by anthranilate synthase component I: trpE; anthranilate synthase/phosphoribosyltransferase: trpGD.
(2) Anthranilate <=> N-(5-Phospho-D-ribosyl)anthranilate. N-(5-Phospho-D-ribosyl)anthranilate + Diphosphate <=> Anthranilate + 5-Phospho-alpha-D-ribose 1-diphosphate (R01073, EC 2.4.2.18). Catalysed by anthranilate synthase/phosphoribosyltransferase: trpGD.
(3) N-(5-Phospho-D-ribosyl)anthranilate <=> 1-(2-Carboxyphenylamino)-1-deoxy-D-ribulose 5-phosphate (R03509, EC 5.3.1.24). Catalysed by phosphoribosylanthranilate isomerase: trpF (BLCOC_32120).
(4) 1-(2-Carboxyphenylamino)-1-deoxy-D-ribulose 5-phosphate <=> Indoleglycerol phosphate. 1-(2-Carboxyphenylamino)-1-deoxy-D-ribulose 5-phosphate <=> Indoleglycerol phosphate + CO2 + H2O (R03508, EC 4.1.1.48). Catalysed by indole-3-glycerol phosphate synthase: trpC (BLCOC_32130).
(5) Indoleglycerol phosphate <=> L-Tryptophan. L-Serine + Indoleglycerol phosphate <=> L-Tryptophan + D-Glyceraldehyde 3-phosphate + H2O (R02722, EC 4.2.1.20). Catalysed by tryptophan synthase alpha chain: trpA (BLCOC_32100); tryptophan synthase beta chain: trpB_2 (BLCOC_32110), trpB_3 (BLCOC_35800); tryptophan synthase beta chain: trpB_1 (BLCOC_23760).

[Reaction sequence 11]
(1) L-Glutamine <=> Carbamoyl phosphate. 2 ATP + L-Glutamine + HCO3- + H2O <=> 2 ADP + Orthophosphate + L-Glutamate + Carbamoyl phosphate (R00575, EC 6.3.5.5). Catalysed by carbamoyl-phosphate synthase large subunit: carB_1 (BLCOC_35170), carB_2 (BLCOC_40430); carbamoyl-phosphate synthase small subunit: carA (BLCOC_40440).
(2) Carbamoyl phosphate <=> N-Carbamoyl-L-aspartate. Carbamoyl phosphate + L-Aspartate <=> Orthophosphate + N-Carbamoyl-L-aspartate (R01397, EC 2.1.3.2). Catalysed by aspartate carbamoyltransferase catalytic subunit: pyrB (BLCOC_34280); aspartate carbamoyltransferase regulatory subunit: pyrI (BLCOC_34270).
(3) N-Carbamoyl-L-aspartate <=> (S)-Dihydroorotate. (S)-Dihydroorotate + H2O <=> N-Carbamoyl-L-aspartate (R01993, EC 3.5.2.3). Catalysed by dihydroorotase: pyrC (BLCOC_21540), BLCOC_46900.
(4) (S)-Dihydroorotate <=> Orotate. (S)-Dihydroorotate + NAD+ <=> Orotate + H+ + NADH (R01869, EC 1.3.1.14). Catalysed by dihydroorotate dehydrogenase electron transfer subunit: pyrK (BLCOC_21560); dihydroorotate dehydrogenase (NAD+) catalytic subunit: pyrD (BLCOC_21570).
(5) Orotate + 5-Phospho-alpha-D-ribose 1-diphosphate <=> Orotidine 5'-phosphate. Orotidine 5'-phosphate + Diphosphate <=> Orotate + 5-Phospho-alpha-D-ribose 1-diphosphate (R01870, EC 2.4.2.10). Catalysed by orotate phosphoribosyltransferase: pyrE (BLCOC_21660).
(6) Orotidine 5'-phosphate <=> UMP. Orotidine 5'-phosphate <=> UMP + CO2 (R00965, EC 4.1.1.23). Catalysed by orotidine-5'-phosphate decarboxylase: pyrF (BLCOC_21550).

[Reaction sequence 12 (genes listed for only part of it)]
(1) AMP <=> IMP. Reaction R00181. No gene is listed for this step.
(2) IMP <=> Inosine. IMP + H2O <=> Inosine + Orthophosphate (R01126, EC 3.1.3.5). Catalysed by 5'-nucleotidase / UDP-sugar diphosphatase: BLCOC_48210.
(3) From the substrate of step 1: AMP <=> Adenosine. AMP + H2O <=> Adenosine + Orthophosphate (R00183, EC 3.1.3.5). Catalysed by 5'-nucleotidase / UDP-sugar diphosphatase: BLCOC_48210.
(4) Adenosine <=> Inosine. Adenosine + H2O <=> Inosine + Ammonia (R01560, EC 3.5.4.4). Catalysed by adenosine deaminase: add_1 (BLCOC_23710), add_2 (BLCOC_48280); purine-nucleoside/S-methyl-5'-thioadenosine phosphorylase / adenosine deaminase: BLCOC_33300.
(5) Inosine <=> Hypoxanthine. Inosine + Orthophosphate <=> Hypoxanthine + alpha-D-Ribose 1-phosphate (R01863, EC 2.4.2.1). Catalysed by purine-nucleoside phosphorylase: punA (BLCOC_44700); purine-nucleoside phosphorylase: deoD (BLCOC_48260); purine-nucleoside/S-methyl-5'-thioadenosine phosphorylase / adenosine deaminase: BLCOC_33300.

Name of this pathway: Metabolic pathways - Blautia producta DSM 935
KEGG pathway bcoc01100
Class: Pathway map
